One subsystem of model_Lplantarum_diamond_auto (BioSystemsUM/merlinv4_paper), a genome-scale metabolic model of Lactiplantibacillus plantarum WCFS1: 27 reactions and 15 genes.

reaction | equation | compartment | EC | gene rule | PMID
ATP + Acetyl-CoA + HCO3- <=> ADP + Orthophosphate + Malonyl-CoA | ATP + HCO3- + Acetyl-CoA <-> ADP + Malonyl-CoA + Orthophosphate | inside | 6.4.1.2 | lp_2136 or lp_0589 | -
Malonyl-CoA + Acyl-carrier protein <=> CoA + Malonyl-[acyl-carrier protein] | Acyl-carrier protein + Malonyl-CoA <-> Malonyl-[acyl-carrier protein] + CoA | inside | 2.3.1.86, 2.3.1.85, 2.3.1.39 | lp_1673 | -
Acetyl-CoA + Malonyl-[acyl-carrier protein] <=> Acetoacetyl-[acp] + CoA + CO2 | Malonyl-[acyl-carrier protein] + Acetyl-CoA <-> Acetoacetyl-[acp] + CO2 + CoA | inside | 2.3.1.180 | lp_1671 or lp_0588 | -
(3R)-3-Hydroxybutanoyl-[acyl-carrier protein] + NADP+ <=> Acetoacetyl-[acp] + NADPH + H+ | NADP+ + (3R)-3-Hydroxybutanoyl-[acyl-carrier protein] <-> Acetoacetyl-[acp] + H+ + NADPH | inside | 1.1.1.100, 2.3.1.86, 2.3.1.85 | lp_3033 or lp_1674 or lp_3657 or lp_3500 or lp_3623 | -
3-Oxostearoyl-[acp] + NADPH + H+ <=> (R)-3-Hydroxyoctadecanoyl-[acp] + NADP+ | H+ + NADPH + 3-Oxostearoyl-[acp] <-> (R)-3-Hydroxyoctadecanoyl-[acp] + NADP+ | inside | 1.1.1.100 | lp_0060 | -
Butyryl-[acp] + NAD+ <=> But-2-enoyl-[acyl-carrier protein] + NADH + H+ | Butyryl-[acp] + NAD+ <-> H+ + But-2-enoyl-[acyl-carrier protein] + NADH | inside | 1.3.1.9 | lp_0912 or lp_1681 | -
(3R)-3-Hydroxybutanoyl-[acyl-carrier protein] <=> But-2-enoyl-[acyl-carrier protein] + H2O | (3R)-3-Hydroxybutanoyl-[acyl-carrier protein] <-> H2O + But-2-enoyl-[acyl-carrier protein] | inside | 4.2.1.59, 2.3.1.86, 2.3.1.85 | lp_1670 | -
(3R)-3-Hydroxydecanoyl-[acyl-carrier protein] + NADP+ <=> 3-Oxodecanoyl-[acp] + NADPH | NADP+ + (3R)-3-Hydroxydecanoyl-[acyl-carrier protein] <-> NADPH + 3-Oxodecanoyl-[acp] | inside | 1.1.1.100, 2.3.1.86, 2.3.1.85 | lp_3033 or lp_1674 or lp_3657 or lp_3500 or lp_3623 | -
(3R)-3-Hydroxydecanoyl-[acyl-carrier protein] <=> trans-Dec-2-enoyl-[acp] + H2O | (3R)-3-Hydroxydecanoyl-[acyl-carrier protein] <-> H2O + trans-Dec-2-enoyl-[acp] | inside | 4.2.1.59, 2.3.1.86, 2.3.1.85 | lp_1670 | -
Decanoyl-[acp] + NAD+ <=> trans-Dec-2-enoyl-[acp] + NADH + H+ | Decanoyl-[acp] + NAD+ <-> H+ + NADH + trans-Dec-2-enoyl-[acp] | inside | 1.3.1.9 | lp_0912 or lp_1681 | -
Hexanoyl-[acp] + NAD+ <=> trans-Hex-2-enoyl-[acp] + NADH + H+ | Hexanoyl-[acp] + NAD+ <-> H+ + trans-Hex-2-enoyl-[acp] + NADH | inside | 1.3.1.9 | lp_0912 or lp_1681 | -
(R)-3-Hydroxyhexanoyl-[acp] <=> trans-Hex-2-enoyl-[acp] + H2O | (R)-3-Hydroxyhexanoyl-[acp] <-> H2O + trans-Hex-2-enoyl-[acp] | inside | 4.2.1.59, 2.3.1.86, 2.3.1.85 | lp_1670 | -
(3R)-3-Hydroxytetradecanoyl-[acyl-carrier protein] <=> trans-Tetradec-2-enoyl-[acp] + H2O | (3R)-3-Hydroxytetradecanoyl-[acyl-carrier protein] <-> H2O + trans-Tetradec-2-enoyl-[acp] | inside | 4.2.1.59, 2.3.1.86, 2.3.1.85 | lp_1670 | -
Tetradecanoyl-[acp] + NAD+ <=> trans-Tetradec-2-enoyl-[acp] + NADH + H+ | Tetradecanoyl-[acp] + NAD+ <-> H+ + trans-Tetradec-2-enoyl-[acp] + NADH | inside | 1.3.1.9 | lp_0912 or lp_1681 | -
(3R)-3-Hydroxyoctanoyl-[acyl-carrier protein] + NADP+ <=> 3-Oxooctanoyl-[acp] + NADPH + H+ | NADP+ + (3R)-3-Hydroxyoctanoyl-[acyl-carrier protein] <-> 3-Oxooctanoyl-[acp] + H+ + NADPH | inside | 1.1.1.100, 2.3.1.86, 2.3.1.85 | lp_3033 or lp_1674 or lp_3657 or lp_3500 or lp_3623 | -
(3R)-3-Hydroxyoctanoyl-[acyl-carrier protein] <=> trans-Oct-2-enoyl-[acp] + H2O | (3R)-3-Hydroxyoctanoyl-[acyl-carrier protein] <-> H2O + trans-Oct-2-enoyl-[acp] | inside | 4.2.1.59, 2.3.1.86, 2.3.1.85 | lp_1670 | -
Octanoyl-[acp] + NAD+ <=> trans-Oct-2-enoyl-[acp] + NADH + H+ | NAD+ + Octanoyl-[acp] <-> H+ + NADH + trans-Oct-2-enoyl-[acp] | inside | 1.3.1.9 | lp_0912 or lp_1681 | -
Dodecanoyl-[acyl-carrier protein] + NAD+ <=> trans-Dodec-2-enoyl-[acp] + NADH + H+ | NAD+ + Dodecanoyl-[acyl-carrier protein] <-> H+ + NADH + trans-Dodec-2-enoyl-[acp] | inside | 1.3.1.9 | lp_0912 or lp_1681 | -
(R)-3-Hydroxydodecanoyl-[acp] <=> trans-Dodec-2-enoyl-[acp] + H2O | (R)-3-Hydroxydodecanoyl-[acp] <-> H2O + trans-Dodec-2-enoyl-[acp] | inside | 4.2.1.59, 2.3.1.86, 2.3.1.85 | lp_1670 | -
(R)-3-Hydroxyhexanoyl-[acp] + NADP+ <=> 3-Oxohexanoyl-[acp] + NADPH + H+ | (R)-3-Hydroxyhexanoyl-[acp] + NADP+ <-> H+ + NADPH + 3-Oxohexanoyl-[acp] | inside | 1.1.1.100, 2.3.1.86, 2.3.1.85 | lp_3033 or lp_1674 or lp_3657 or lp_3500 or lp_3623 | -
(3R)-3-Hydroxytetradecanoyl-[acyl-carrier protein] + NADP+ <=> 3-Oxotetradecanoyl-[acp] + NADPH + H+ | NADP+ + (3R)-3-Hydroxytetradecanoyl-[acyl-carrier protein] <-> H+ + NADPH + 3-Oxotetradecanoyl-[acp] | inside | 1.1.1.100, 2.3.1.86, 2.3.1.85 | lp_3033 or lp_1674 or lp_3657 or lp_3500 or lp_3623 | -
(2E)-Octadecenoyl-[acp] + NADH + H+ <=> Octadecanoyl-[acyl-carrier protein] + NAD+ | H+ + (2E)-Octadecenoyl-[acp] + NADH <-> Octadecanoyl-[acyl-carrier protein] + NAD+ | inside | 1.3.1.9 | lp_1681 | -
Hexadecanoyl-[acp] + NAD+ <=> trans-Hexadec-2-enoyl-[acp] + NADH + H+ | NAD+ + Hexadecanoyl-[acp] <-> H+ + trans-Hexadec-2-enoyl-[acp] + NADH | inside | 1.3.1.9 | lp_0912 or lp_1681 | -
(3R)-3-Hydroxypalmitoyl-[acyl-carrier protein] <=> trans-Hexadec-2-enoyl-[acp] + H2O | (3R)-3-Hydroxypalmitoyl-[acyl-carrier protein] <-> H2O + trans-Hexadec-2-enoyl-[acp] | inside | 4.2.1.59, 2.3.1.86, 2.3.1.85 | lp_1670 | -
(R)-3-Hydroxydodecanoyl-[acp] + NADP+ <=> 3-Oxododecanoyl-[acp] + NADPH + H+ | NADP+ + (R)-3-Hydroxydodecanoyl-[acp] <-> 3-Oxododecanoyl-[acp] + H+ + NADPH | inside | 1.1.1.100, 2.3.1.86, 2.3.1.85 | lp_3033 or lp_1674 or lp_3657 or lp_3500 or lp_3623 | -
(3R)-3-Hydroxypalmitoyl-[acyl-carrier protein] + NADP+ <=> 3-Oxohexadecanoyl-[acp] + NADPH + H+ | NADP+ + (3R)-3-Hydroxypalmitoyl-[acyl-carrier protein] <-> 3-Oxohexadecanoyl-[acp] + H+ + NADPH | inside | 1.1.1.100, 2.3.1.86, 2.3.1.85 | lp_3033 or lp_1674 or lp_3657 or lp_3500 or lp_3623 | -
Hexadecanoyl-[acp] + H2O <=> Acyl-carrier protein + Hexadecanoic acid | H2O + Hexadecanoyl-[acp] <-> Acyl-carrier protein + Hexadecanoic acid | inside | 3.1.2.14, 2.3.1.85 | lp_0708 | -

Subsystem: Fatty acid metabolism